Path2Models BMID000000142569: Glyoxylate and dicarboxylate metabolism
Organism: Streptococcus suis A7
9 reactions and 8 genes.
The model assigns no subsystems; reactions are grouped by the KEGG pathway of their KEGG reaction, so a group may be only a fragment of its pathway. Arrows are two-way because the pipeline did not curate directions.

1. isocitrate hydro-lyase (cis-aconitate-forming), EC 4.2.1.3
   H2O + cis-aconitate(3-) <=> isocitrate(3-)  (intracellular)
   Genes: SSUA7_1056
   KEGG R01900

2. citrate hydro-lyase (cis-aconitate-forming), EC 4.2.1.3, 4.2.1.4
   H2O + cis-aconitate(3-) <=> citrate  (intracellular)
   Genes: SSUA7_1056
   KEGG R01325

3. acetyl-CoA:oxaloacetate C-acetyltransferase (thioester-hydrolysing), EC 2.3.3.1, 2.3.3.3, 4.1.3.7
   H2O + acetyl-CoA(4-) + oxaloacetate <=> H(+) + CoA + citrate  (intracellular)
   Genes: SSUA7_1055
   KEGG R00351

4. L-Glutamate:ammonia ligase (ADP-forming), EC 6.3.1.2
   H(+) + L-glutamine zwitterion + ADP + phosphate <=> NH4(+) + ATP + L-glutamate  (intracellular)
   Genes: SSUA7_0153
   KEGG R00253

5. ATP:(R)-glycerate 3-phosphotransferase, EC 2.7.1.31
   H(+) + 3-phospho-D-glycerate + ADP <=> D-glycerate + ATP  (intracellular)
   Genes: SSUA7_1339
   KEGG R01514

6. 4-hydroxy-2-oxoglutarate glyoxylate-lyase (pyruvate-forming), EC 4.1.1.3, 4.1.2.14, 4.1.3.16
   pyruvate + glyoxylate <=> 4-hydroxy-2-oxoglutarate(2-)  (intracellular)
   Genes: SSUA7_1017 or SSUA7_1073
   KEGG R00470

7. 2-Phosphoglycolate phosphohydrolase, EC 3.1.3.18
   H2O + 2-phosphonatoglycolate(3-) <=> glycolate + phosphate  (intracellular)
   Genes: SSUA7_1340
   KEGG R01334

8. 5,10-Methylenetetrahydrofolate:glycine hydroxymethyltransferase, EC 2.1.2.1
   (6R)-5,10-methylenetetrahydrofolate + H2O + glycine <=> L-serine + (6S)-5,6,7,8-tetrahydrofolate  (intracellular)
   Genes: SSUA7_0788
   KEGG R00945

9. L-Serine:glyoxylate aminotransferase, EC 2.6.1.45
   L-serine + glyoxylate <=> glycine + 3-hydroxypyruvate  (intracellular)
   Genes: SSUA7_0788
   KEGG R00588